# Cardiolipin Biosynthesis CL(20:4(5Z,8Z,11Z,14Z)/14:0/16:0/18:1(9Z)) (SMP0307644)

Organism: Mus musculus
Category: Metabolite Pathway / Metabolic

## Summary
Cardiolipin (CL) is an important component of the inner mitochondrial membrane where it constitutes about 20% of the total lipid composition. It is essential for the optimal function of numerous enzymes that are involved in mitochondrial energy metabolism (Wikipedia). Cardiolipin biosynthesis occurs mainly in the mitochondria, but there also exists an alternative synthesis route for CDP-diacylglycerol that takes place in the endoplasmic reticulum. This second route may supplement this pathway. All membrane-localized enzymes are coloured dark green in the image. First, dihydroxyacetone phosphate (or glycerone phosphate) from glycolysis is used by the cytosolic enzyme glycerol-3-phosphate dehydrogenase [NAD(+)] to synthesize sn-glycerol 3-phosphate. Second, the mitochondrial outer membrane enzyme glycerol-3-phosphate acyltransferase esterifies an acyl-group to the sn-1 position of sn-glycerol 3-phosphate to form 1-acyl-sn-glycerol 3-phosphate (lysophosphatidic acid or LPA). Third, the enzyme 1-acyl-sn-glycerol-3-phosphate acyltransferase converts LPA into phosphatidic acid (PA or 1,2-diacyl-sn-glycerol 3-phosphate) by esterifying an acyl-group to the sn-2 position of the glycerol backbone. PA is then transferred to the inner mitochondrial membrane to continue cardiolipin synthesis. Fourth, magnesium-dependent phosphatidate cytidylyltransferase catalyzes the conversion of PA into CDP-diacylglycerol. Fifth, CDP-diacylglycerol--glycerol-3-phosphate 3-phosphatidyltransferase synthesizes phosphatidylglycerophosphate (PGP). Sixth, phosphatidylglycerophosphatase and protein-tyrosine phosphatase dephosphorylates PGP to form phosphatidylglycerol (PG). Last, cardiolipin synthase catalyzes the synthesis of cardiolipin by transferring a phosphatidyl group from a second CDP-diacylglycerol to PG. It requires a divalent metal cation cofactor.

## Reactions among these elements
1. Dihydroxyacetone phosphate + NADH => Glycerol 3-phosphate + NAD; catalysed by Glycerol-3-phosphate dehydrogenase [NAD(+)], cytoplasmic (Gpd1)
2. Arachidonyl-CoA + Glycerol 3-phosphate => Coenzyme A + LysoPA(20:4(5Z,8Z,11Z,14Z)/0:0); catalysed by Glycerol-3-phosphate acyltransferase (Gpam)

## Proteins
Glycerol-3-phosphate dehydrogenase [NAD(+)], cytoplasmic (Gpd1, P13707); Glycerol-3-phosphate dehydrogenase [NAD(+)], cytoplasmic (Gpd1, Q5DTS5); 1-Acyl-sn-glycerol-3-phosphate acyltransferase epsilon (Agpat5, Q9D1E8); 1-acyl-sn-glycerol-3-phosphate acyltransferase epsilon (Agpat5, Q8CGN6); Phosphatidate cytidylyltransferase 2 (Cds2, Q99L43); Phosphatidate cytidylyltransferase 2 (Cds2, Q6NSU1); CDP-diacylglycerol--glycerol-3-phosphate 3-phosphatidyltransferase, mitochondrial (Pgs1, Q8BHF7); CDP-diacylglycerol--glycerol-3-phosphate 3-phosphatidyltransferase, mitochondrial (Pgs1, Q8R4R7); Phosphatidylglycerophosphatase and protein-tyrosine phosphatase 1 (Ptpmt1, Q66GT5); Phosphatidylglycerophosphatase and protein-tyrosine phosphatase 1 (Ptpmt1, Q9D622); Glycerol-3-phosphate acyltransferase; Cardiolipin synthase

## Genes in the diagram
Gpam, Crls1

## Metabolites
Arachidonyl-CoA; CDP-DG(16:0/18:1(9Z)); Coenzyme A; Cytidine monophosphate; Cytidine triphosphate; Dihydroxyacetone phosphate; Glycerol 3-phosphate; Hydrogen Ion; LysoPA(20:4(5Z,8Z,11Z,14Z)/0:0); NAD; NADH; PA(20:4(5Z,8Z,11Z,14Z)/14:0); PG(16:0/16:0); Phosphate; Pyrophosphate; Tetradecanoyl-CoA ; Water

## References
PMID 3027100, PMID 3755721, PMID 3015943, PMID 1721057, PMID 16682971, PMID 16141072